Arnold2014_WT_Cntl_Loopless_Cyclic_D0 (HAHerrmann/FluxSamplingCol0Fum2): cysteine synthesis
Organism: Arabidopsis thaliana
6 reactions and 13 genes.

1. Ser O-acetyltransferase (SerAcT_c), EC 2.3.1.30
   Serine + Acetyl-Coenzyme A → O-Acetyl-L-serine + CoA  (cytosol)
   Genes: 6*(SERAT2;1 [AT1G55920] or ATSERAT3;1 [AT2G17640] or SERAT2;2 [AT3G13110] or SERAT3;2 [AT4G35640] or SERAT1;1 [AT5G56760])

2. Cys synthase (CysS_c), EC 2.5.1.47
   Hydrogen sulfide + O-Acetyl-L-serine → Acetate + H+, proton + Cysteine  (cytosol)
   Genes: 2*(OASA1 [AT4G14880] or OASA2 [AT3G22460])

3. Ser O-acetyltransferase (SerAcT_h), EC 2.3.1.30
   Serine + Acetyl-Coenzyme A → O-Acetyl-L-serine + CoA  (chloroplast)
   Genes: 6*(SERAT2;1 [AT1G55920] or SERAT2;2 [AT3G13110]) Closed in the default model.

4. Cys synthase (CysS_h), EC 2.5.1.47
   O-Acetyl-L-serine + Hydrogen sulfide → Cysteine + H+, proton + Acetate  (chloroplast)
   Genes: 2*(CYSC1 [AT3G61440] or CS26 [AT3G03630] or OASA1 [AT4G14880] or OASB [AT2G43750]) Closed in the default model.

5. Ser O-acetyltransferase (SerAcT_m), EC 2.3.1.30
   Serine + Acetyl-Coenzyme A → CoA + O-Acetyl-L-serine  (mitochondrion)
   Genes: 6*(SERAT2;1 [AT1G55920] or SERAT2;2 [AT3G13110])

6. Cys synthase (CysS_m), EC 2.5.1.47
   O-Acetyl-L-serine + Hydrogen sulfide → H+, proton + Cysteine + Acetate  (mitochondrion)
   Genes: 2*(CYSC1 [AT3G61440] or CS26 [AT3G03630] or OASB [AT2G43750] or CYSD2 [AT5G28020])

Genes: 6*, SERAT2;1, ATSERAT3;1, SERAT2;2, SERAT3;2, SERAT1;1, 2*, OASA1, OASA2, CYSC1, CS26, OASB, CYSD2